1475-2859-12-118-s6 (pvilaca/metabolicmodels): Amino sugar and nucleotide sugar metabolism
Organism: an organism or community that the file does not name
6 reactions and 6 genes.

reaction | equation | compartment | EC | gene rule | PMID
glucosamine-1-phosphate N-acetyltransferase | Acetyl-CoA + D-Glucosamine 1-phosphate -> N-Acetyl-D-glucosamine 1-phosphate + CoA + H+ | cytosol | 2.3.1.157, 2.3.1.4 | CLJU_c41780 | -
UDP-N-acetylglucosamine diphosphorylase | N-Acetyl-D-glucosamine 1-phosphate + H+ + UTP -> Diphosphate + UDP-N-acetyl-D-glucosamine | cytosol | 2.7.7.23 | CLJU_c41780 | -
UDP-N-acetylglucosamine 2-epimerase | UDP-N-acetyl-D-glucosamine <-> UDP-N-acetyl-D-mannosamine | cytosol | 5.1.3.14 | CLJU_c02350 or CLJU_c34070 | -
UDP-N-acetyl-D-glucosamine 2-epimerase (Hydrolysis) | H2O + UDP-N-acetyl-D-glucosamine <-> N-Acetyl-D-mannosamine + H+ + UDP | cytosol | 3.2.1.183, 5.1.3.14, 5.1.3.7 | CLJU_c02350 or CLJU_c34070 | -
UTP-glucose-1-phosphate uridylyltransferase | D-Glucose 1-phosphate + H+ + UTP <-> Diphosphate + UDPglucose | cytosol | - | CLJU_c34190 or CLJU_c04510 | -
UDPglucose 6-dehydrogenase | H2O + 2 NAD+ + UDPglucose -> 3 H+ + 2 NADH + UDP-D-glucuronate | cytosol | 1.1.1.22 | CLJU_c34100 | -